One subsystem of Bacteroides fragilis YCH46 (cgj-tang/MAMBO_MCMC_run), a genome-scale metabolic model of Bacteroides fragilis YCH46: 4 reactions and 5 genes.
The model file names no subsystems; reactions are grouped by the subsystem or pathway that their identifiers have in BiGG, VMH, KEGG or MetaCyc, so a group may be only a fragment of its pathway.

1. 3-deoxy-D-manno-octulosonic acid transferase, EC 2.4.99.13
   CMP-3-deoxy-D-manno-octulosonate + KDO-lipid IV(A) ⇌ CMP + H+ + KDO(2)-lipid IV(A)  (cytosol)

2. 3-deoxy-D-manno-octulosonic-acid 8-phosphate synthease, reversible, EC 2.5.1.55
   D-Arabinose 5-phosphate + H2O + Phosphoenolpyruvate ⇌ 3-Deoxy-D-manno-octulosonate 8-phosphate + phosphate  (cytosol)
   Genes: 6666666.58861.peg.1073

3. sedoheptulose 7-phosphate isomerase (reversible), EC 5.3.1.-
   Sedoheptulose 7-phosphate ⇌ D-Glycero-D-manno-heptose 7-phosphate  (cytosol)

4. dTDP-4-dehydrorhamnose reductase, reversible, EC 1.1.1.133
   dTDP-4-dehydro-6-deoxy-L-mannose(2-) + H+ + NADPH ⇌ dTDP-L-rhamnose + NADP+  (cytosol)
   Genes: 6666666.58861.peg.2647 or 6666666.58861.peg.1365 or 6666666.58861.peg.2265 or 6666666.58861.peg.1912

Subsystem: Lipopolysaccharide biosynthesis